One subsystem of output_orthofinder_from_IAI1 (PaulineGHG/aucomana), a genome-scale metabolic model of an organism or community that the file does not name: 7 reactions and 5 genes.

1. aspartate aminotransferase, PLP-dependent
   L-aspartate + 2-oxoglutarate <-> oxaloacetate + L-glutamate  (cytosol)
   Genes: LF82_0174

2. aspartate aminotransferase, PLP-dependent
   2-oxoglutarate + L-aspartate <-> oxaloacetate + L-glutamate  (cytosol)
   Genes: LF82_0174

3. putative fused malic enzyme oxidoreductase; putative phosphotransacetylase
   (S)-malate + NADP+ <-> H+ + NADPH + oxaloacetate  (cytosol)
   Genes: LF82_1255

4. phosphoenolpyruvate carboxykinase
   oxaloacetate + ATP -> phosphoenolpyruvate + ADP + CO2  (cytosol)
   Genes: LF82_1601

5. phosphoenolpyruvate carboxylase
   phosphoenolpyruvate + hydrogencarbonate -> phosphate + oxaloacetate  (cytosol)
   Genes: LF82_1696

6. putative fused malic enzyme oxidoreductase; putative phosphotransacetylase
   (S)-malate + NADP+ -> pyruvate + CO2 + NADPH  (cytosol)
   Genes: LF82_1255

7. carbonic anhydrase
   hydrogencarbonate + H+ <-> CO2 + H2O  (cytosol)
   Genes: LF82_0264

Genes: LF82_0174, LF82_1255, LF82_1696, LF82_1601, LF82_0264

Subsystem: C4 photosynthetic carbon assimilation cycle, PEPCK type